One subsystem of 1496.5985.PATRIC.KEGGprot.bhi (csbl/cdifficile_diet_interactions), a genome-scale metabolic model of an organism or community that the file does not name: 10 reactions and 11 genes.
The model file names no subsystems; reactions are grouped by the subsystem or pathway that their identifiers have in BiGG, VMH, KEGG or MetaCyc, so a group may be only a fragment of its pathway.
Identifiers like mhor:MSHOH_3193 are KEGG genes, often of other species, which seem to stand in for this genome's matching genes.

- Serotonin + Acetyl-CoA -> N-Acetylserotonin + CoA + H+ in the cytosol. Acetyl-CoA:aralkylamine N-acetyltransferase (EC 2.3.1.87), encoded by mhor:MSHOH_3193 or pprf:DPRO_3122.
- Indole-3-acetamide + H2O -> Indoleacetate + NH3 in the cytosol. Indole Acetamide Hydrolase (EC 3.5.1.4), encoded by fbt:D770_25305 or lagg:B0E33_10030.
- 3-Indoleacetonitrile + 2 H2O <-> NH3 + Indoleacetate in the cytosol. 3-Indoleacetonitrile aminohydrolase (EC 3.5.5.1), encoded by lrs:PX52LOC_04805 or cdf:CD630_28420.
- Indoleacetaldehyde + H2O + NAD <-> NADH + 2 H+ + Indoleacetate in the cytosol. Indole-3-acetaldehyde:NAD+ oxidoreductase (EC 1.2.1.3), encoded by cdf:CD630_22060.
- 2 3-Hydroxyanthranilate + 4 O2 -> 2 O2- + Cinnavalininate + 2 H2O2 + 2 H+ in the cytosol. Hydorogen-peroxide:hydrogen-peroxide oxidoreductase (EC 1.11.1.21, 1.11.1.6), encoded by rsa:RSal33209_0845.
- o-Aminomuconate + H2O -> 4-Oxalocrotonate + NH3 in the cytosol. 2-Aminomuconate Aminohydrolase (EC 3.5.99.5), encoded by mau:Micau_4936 or sufl:FIL70_14010.
- 5-Hydroxyindoleacetaldehyde + H2O + NAD <-> 5-Hydroxyindoleacetate + NADH + 2 H+ in the cytosol. 5-Hydroxyindoleacetaldehyde:NAD+ oxidoreductase (EC 1.2.1.3), encoded by cdf:CD630_22060.
- N-Formylkynurenine + H2O <-> L-Kynurenine + Formate + H+ in the cytosol. Arylformamidase (EC 3.5.1.9), encoded by pdc:CDIF630_02175.
- 5-Hydroxy-N-formylkynurenine + H2O <-> 5-Hydroxykynurenine + Formate + H+ in the cytosol. Aryl-formylamine amidohydrolase (EC 3.5.1.9), encoded by pdc:CDIF630_02175.
- Formylanthranilate + H2O <-> Formate + H+ + Anthranilate in the cytosol. N-Formylanthranilate amidohydrolase (EC 3.5.1.9), encoded by pdc:CDIF630_02175.

Genes: mhor:MSHOH_3193, pprf:DPRO_3122, fbt:D770_25305, lagg:B0E33_10030, rsa:RSal33209_0845, mau:Micau_4936, sufl:FIL70_14010, lrs:PX52LOC_04805, cdf:CD630_28420, cdf:CD630_22060, pdc:CDIF630_02175

Subsystem: Tryptophan metabolism